One subsystem of Generic genome-scale metabolic model of Homo sapiens (WalhoutLab/eFPA), a genome-scale metabolic model of Homo sapiens: 11 reactions and 8 genes.

1. HMR_4064, EC 3.1.3.74
   H2O + pyridoxal-phosphate → Pi + pyridoxal  (cytosol)
   Genes: SH3BP1 or ENSG00000100101 or PHOSPHO2 or ENSG00000213160 or PDXP
   Evidence: PMID 1322411, 14522954

2. HMR_4065, EC 2.7.1.35
   ATP + pyridoxal → ADP + H+ + pyridoxal-phosphate  (cytosol)
   Genes: PDXK
   Evidence: PMID 6088736

3. HMR_4071, EC 1.1.3.12, 1.4.3.5
   H2O2 + pyridoxal ⇌ O2 + pyridoxine  (cytosol)
   Genes: PNPO
   Evidence: PMID 6088736, 9601034

4. HMR_4066, EC 2.7.1.35
   ATP + pyridoxine → ADP + H+ + pyridoxine-phosphate  (cytosol)
   Genes: PDXK
   Evidence: PMID 6088736

5. HMR_4067, EC 1.4.3.5
   O2 + pyridoxine-phosphate → H2O2 + pyridoxal-phosphate  (cytosol)
   Genes: PNPO
   Evidence: PMID 6088736, 9601034

6. HMR_8725, EC 3.1.3.74
   H2O + pyridoxine-phosphate → Pi + pyridoxine  (cytosol)
   Genes: PHOSPHO2 or PDXP

7. HMR_8102, EC 1.2.3.1
   H2O + O2 + pyridoxal → 4-pyridoxate + H2O2  (cytosol)
   Genes: AOX1

8. HMR_4068, EC 2.7.1.35
   ATP + pyridoxamine → ADP + H+ + pyridoxamine-phosphate  (cytosol)
   Genes: PDXK
   Evidence: PMID 6088736

9. HMR_4069, EC 1.4.3.5
   H2O + O2 + pyridoxamine-phosphate → H+ + H2O2 + NH3 + pyridoxal-phosphate  (cytosol)
   Genes: PNPO
   Evidence: PMID 6088736, 9601034

10. HMR_8724, EC 3.1.3.74
   H2O + pyridoxamine-phosphate → Pi + pyridoxamine  (cytosol)
   Genes: PHOSPHO2 or PDXP

11. HMR_4070, EC 1.4.3.5
   H2O + O2 + pyridoxamine → H+ + H2O2 + NH3 + pyridoxal  (cytosol)
   Genes: PNPO
   Evidence: PMID 6088736, 9601034

Subsystem: Vitamin B6 metabolism